Biosynthesis of secondary metabolites - Chlorobaculum limnaeum (part 3 of 3)
KEGG pathway clz01110
Organism: Chlorobaculum limnaeum (Prokaryotes > Bacteria > Chlorobiota > Chlorobaculum)
Projected from a reference pathway through KEGG orthologs, so not all of it need apply to this organism.

## Further reactions
- D-Fructose 6-phosphate <=> D-Fructose 1,6-bisphosphate. ATP + D-Fructose 6-phosphate <=> ADP + D-Fructose 1,6-bisphosphate (R00756, EC 2.7.1.11). Catalysed by 6-phosphofructokinase 1: BIU88_02675; ATP-dependent phosphofructokinase / diphosphate-dependent phosphofructokinase: BIU88_01110.
- D-Fructose 1,6-bisphosphate <=> Glycerone phosphate + D-Glyceraldehyde 3-phosphate (R01068, EC 4.1.2.13). Catalysed by fructose-bisphosphate aldolase, class II: BIU88_05845.
- D-Glyceraldehyde 3-phosphate <=> Glycerone phosphate (R01015, EC 5.3.1.1). Catalysed by triosephosphate isomerase (TIM): BIU88_03470.
- D-Glyceraldehyde 3-phosphate <=> 3-Phospho-D-glyceroyl phosphate. D-Glyceraldehyde 3-phosphate + Orthophosphate + NAD+ <=> 3-Phospho-D-glyceroyl phosphate + NADH + H+ (R01061, EC 1.2.1.12). Catalysed by glyceraldehyde 3-phosphate dehydrogenase (phosphorylating): BIU88_03275.
- D-Glyceraldehyde 3-phosphate + D-Fructose 6-phosphate <=> D-Erythrose 4-phosphate + D-Xylulose 5-phosphate. D-Fructose 6-phosphate + D-Glyceraldehyde 3-phosphate <=> D-Erythrose 4-phosphate + D-Xylulose 5-phosphate (R01067, EC 2.2.1.1). Catalysed by transketolase: BIU88_06290, BIU88_07095, BIU88_10175.
- D-Glyceraldehyde 3-phosphate + Sedoheptulose 7-phosphate <=> D-Xylulose 5-phosphate + D-Ribose 5-phosphate. Sedoheptulose 7-phosphate + D-Glyceraldehyde 3-phosphate <=> D-Ribose 5-phosphate + D-Xylulose 5-phosphate (R01641, EC 2.2.1.1). Catalysed by transketolase: BIU88_06290, BIU88_07095, BIU88_10175.
- D-Ribose 5-phosphate <=> 5-Phospho-alpha-D-ribose 1-diphosphate. ATP + D-Ribose 5-phosphate <=> AMP + 5-Phospho-alpha-D-ribose 1-diphosphate (R01049, EC 2.7.6.1). Catalysed by ribose-phosphate pyrophosphokinase: BIU88_03980.
- D-Ribose 5-phosphate <=> D-Ribulose 5-phosphate (R01056, EC 5.3.1.6). Catalysed by ribose 5-phosphate isomerase B: BIU88_05860.
- D-Glyceraldehyde 3-phosphate + Sedoheptulose 7-phosphate <=> D-Erythrose 4-phosphate + D-Fructose 6-phosphate. Sedoheptulose 7-phosphate + D-Glyceraldehyde 3-phosphate <=> D-Erythrose 4-phosphate + D-Fructose 6-phosphate (R08575, EC 2.2.1.2). Catalysed by transaldolase: BIU88_12420.
- D-Fructose 6-phosphate <=> D-Fructose 1,6-bisphosphate. D-Fructose 1,6-bisphosphate + H2O <=> D-Fructose 6-phosphate + Orthophosphate (R00762, EC 3.1.3.11). Catalysed by fructose-1,6-bisphosphatase I: BIU88_01770.
- D-Fructose 6-phosphate <=> D-Fructose 1,6-bisphosphate. Diphosphate + D-Fructose 6-phosphate <=> Orthophosphate + D-Fructose 1,6-bisphosphate (R00764, EC 2.7.1.90). Catalysed by ATP-dependent phosphofructokinase / diphosphate-dependent phosphofructokinase: BIU88_01110.
- L-2-Aminoadipate <=> 2-Oxoadipate. L-2-Aminoadipate + 2-Oxoglutarate <=> 2-Oxoadipate + L-Glutamate (R01939, EC 2.6.1.39). Catalysed by 2-aminoadipate transaminase: BIU88_00125.
- 2-Oxoadipate <=> Glutaryl-CoA. 2-Oxoadipate + CoA + NAD+ <=> Glutaryl-CoA + CO2 + NADH + H+ (R01933, EC 1.2.1.-). Catalysed by dihydrolipoyl dehydrogenase: BIU88_04405.
- Indole <=> L-Tryptophan. L-Serine + Indole <=> L-Tryptophan + H2O (R00674, EC 4.2.1.20). Catalysed by tryptophan synthase alpha chain: BIU88_08435; tryptophan synthase beta chain: BIU88_08365; tryptophan synthase beta chain: BIU88_00765.
- L-Arginine <=> Agmatine. L-Arginine <=> Agmatine + CO2 (R00566, EC 4.1.1.19). Catalysed by arginine decarboxylase: BIU88_08185.
- Agmatine <=> N-Carbamoylputrescine. Agmatine + H2O <=> N-Carbamoylputrescine + Ammonia (R01416, EC 3.5.3.12). Catalysed by agmatine deiminase: BIU88_02975.
- Prephenate <=> 3-(4-Hydroxyphenyl)pyruvate. Prephenate + NAD+ <=> 3-(4-Hydroxyphenyl)pyruvate + CO2 + NADH + H+ (R01728, EC 1.3.1.12). Catalysed by prephenate dehydrogenase: BIU88_11515.
- Isocitrate <=> Oxalosuccinate. Isocitrate + NADP+ <=> Oxalosuccinate + NADPH + H+ (R01899, EC 1.1.1.42). Catalysed by isocitrate dehydrogenase: BIU88_01705.
- Oxalosuccinate <=> 2-Oxoglutarate. Oxalosuccinate <=> 2-Oxoglutarate + CO2 (R00268, EC 1.1.1.42). Catalysed by isocitrate dehydrogenase: BIU88_01705.
- (S)-Malate <=> Fumarate. (S)-Malate <=> Fumarate + H2O (R01082, EC 4.2.1.2). Catalysed by fumarate hydratase, class I: BIU88_06935.
- alpha-D-Glucose 6-phosphate <=> beta-D-Glucose 6-phosphate (R02739, EC 5.3.1.9). Catalysed by glucose-6-phosphate isomerase: BIU88_06155.
- beta-D-Glucose 6-phosphate <=> D-Glucono-1,5-lactone 6-phosphate. beta-D-Glucose 6-phosphate + NADP+ <=> D-Glucono-1,5-lactone 6-phosphate + NADPH + H+ (R02736, EC 1.1.1.363, 1.1.1.49). Catalysed by glucose-6-phosphate 1-dehydrogenase: BIU88_10200.
- D-Glucono-1,5-lactone 6-phosphate <=> 6-Phospho-D-gluconate. D-Glucono-1,5-lactone 6-phosphate + H2O <=> 6-Phospho-D-gluconate (R02035, EC 3.1.1.31). Catalysed by 6-phosphogluconolactonase: BIU88_10180.
- 6-Phospho-D-gluconate <=> D-Ribulose 5-phosphate. 6-Phospho-D-gluconate + NADP+ <=> D-Ribulose 5-phosphate + CO2 + NADPH + H+ (R01528, EC 1.1.1.44). Catalysed by 6-phosphogluconate dehydrogenase: BIU88_10205.
- 6-Phospho-D-gluconate <=> D-Ribulose 5-phosphate. 6-Phospho-D-gluconate + NAD+ <=> D-Ribulose 5-phosphate + CO2 + NADH + H+ (R10221, EC 1.1.1.343). Catalysed by 6-phosphogluconate dehydrogenase: BIU88_10205.
- beta-D-Glucose 6-phosphate <=> D-Glucono-1,5-lactone 6-phosphate. beta-D-Glucose 6-phosphate + NAD+ <=> D-Glucono-1,5-lactone 6-phosphate + NADH + H+ (R10907, EC 1.1.1.363). Catalysed by glucose-6-phosphate 1-dehydrogenase: BIU88_10200.
- alpha-D-Glucose 6-phosphate <=> beta-D-Fructose 6-phosphate (R02740, EC 5.3.1.9). Catalysed by glucose-6-phosphate isomerase: BIU88_06155.
- alpha-D-Glucose 6-phosphate <=> D-Fructose 6-phosphate (R13199, EC 5.3.1.9). Catalysed by glucose-6-phosphate isomerase: BIU88_06155.
- D-Glucose 6-phosphate <=> D-Glucose. ATP + D-Glucose <=> ADP + D-Glucose 6-phosphate (R00299, EC 2.7.1.2). Catalysed by glucokinase: BIU88_10775.
- D-Glucose 6-phosphate <=> D-Fructose 6-phosphate (R00771, EC 5.3.1.9). Catalysed by glucose-6-phosphate isomerase: BIU88_06155.
- 1D-myo-Inositol 3-phosphate <=> myo-Inositol. 1D-myo-Inositol 3-phosphate + H2O <=> myo-Inositol + Orthophosphate (R01187, EC 3.1.3.25). Catalysed by myo-inositol-1(or 4)-monophosphatase: BIU88_02385.
- Starch <=> D-Glucose 1-phosphate. Starch + Orthophosphate <=> Amylose + D-Glucose 1-phosphate (R02111, EC 2.4.1.1). Catalysed by glycogen phosphorylase: BIU88_02695.
- Starch <=> Maltose + Dextrin. Starch <=> Dextrin + Maltose (R02112, EC 3.2.1.1). Catalysed by maltose alpha-D-glucosyltransferase / alpha-amylase: BIU88_11650.
- Maltodextrin <=> Maltose. Maltodextrin + H2O <=> Maltose (R11262, EC 3.2.1.1). Catalysed by maltose alpha-D-glucosyltransferase / alpha-amylase: BIU88_11650.
- 3,4-Dihydroanhydrorhodovibrin <=> 3',4'-Dihydrorhodovibrin. 3,4-Dihydroanhydrorhodovibrin + H2O <=> 3',4'-Dihydrorhodovibrin (R07528, EC 4.2.1.131). Catalysed by carotenoid 1,2-hydratase: BIU88_01405.
- L-Homoserine <=> O-Succinyl-L-homoserine. Succinyl-CoA + L-Homoserine <=> CoA + O-Succinyl-L-homoserine (R01777, EC 2.3.1.46). Catalysed by homoserine O-acetyltransferase/O-succinyltransferase: BIU88_07975.
- O-Succinyl-L-homoserine <=> Succinate + L-Cystathionine. O-Succinyl-L-homoserine + L-Cysteine <=> L-Cystathionine + Succinate (R03260, EC 2.5.1.48). Catalysed by cystathionine gamma-synthase: BIU88_07610.
- Succinate <=> Succinyl-CoA. ATP + Succinate + CoA <=> ADP + Orthophosphate + Succinyl-CoA (R00405, EC 6.2.1.5). Catalysed by succinyl-CoA synthetase alpha subunit: BIU88_01215; succinyl-CoA synthetase beta subunit: BIU88_09780.
- Succinate <=> Fumarate. Quinone + Succinate <=> Hydroquinone + Fumarate (R02164, EC 1.3.5.1). Catalysed by succinate dehydrogenase flavoprotein subunit: BIU88_10940, sdhA (BIU88_12390); succinate dehydrogenase iron-sulfur subunit: BIU88_10935, BIU88_12395; succinate dehydrogenase cytochrome b subunit: BIU88_10930, BIU88_12385.
- gamma-Carotene <=> Chlorobactene. gamma-Carotene + 2 Acceptor <=> Chlorobactene + 2 Reduced acceptor (R07541, EC 1.3.99.39). Catalysed by carotenoid phi-ring synthase / carotenoid chi-ring synthase: BIU88_01545.
- Chlorobactene <=> Hydroxychlorobactene. Chlorobactene + H2O <=> Hydroxychlorobactene (R07543, EC 4.2.1.131). Catalysed by carotenoid 1,2-hydratase: BIU88_01405.
- Hydroxychlorobactene <=> Hydroxychlorobactene glucoside (R07544). Catalysed by chlorobactene glucosyltransferase: BIU88_10685.
- Hydroxychlorobactene glucoside <=> Hydroxychlorobactene glucoside ester (R07545). Catalysed by chlorobactene lauroyltransferase: BIU88_06270.
- 1'-Hydroxy-gamma-carotene <=> 1'-Hydroxy-gamma-carotene glucoside (R07546). Catalysed by chlorobactene glucosyltransferase: BIU88_10685.
- 1'-Hydroxy-gamma-carotene glucoside <=> 1'-Hydroxy-gamma-carotene glucoside ester (R07547). Catalysed by chlorobactene lauroyltransferase: BIU88_06270.
- Fe-coproporphyrin III <=> Coproporphyrin III. Fe-coproporphyrin III + 2 H+ <=> Coproporphyrin III + Fe2+ (R11329, EC 4.99.1.9). Catalysed by protoporphyrin/coproporphyrin ferrochelatase: BIU88_09070.
- Aminofructose 6-phosphate <=> Iminoerythrose 4-phosphate. Aminofructose 6-phosphate + D-Ribose 5-phosphate <=> Iminoerythrose 4-phosphate + Sedoheptulose 7-phosphate (R06590, EC 2.2.1.1). Catalysed by transketolase: BIU88_06290, BIU88_07095, BIU88_10175.
- AMP <=> ADP. ATP + AMP <=> 2 ADP (R00127, EC 2.7.4.3). Catalysed by adenylate kinase: BIU88_05155.
- IMP <=> 1-(5'-Phosphoribosyl)-5-formamido-4-imidazolecarboxamide. IMP + H2O <=> 1-(5'-Phosphoribosyl)-5-formamido-4-imidazolecarboxamide (R01127, EC 3.5.4.10). Catalysed by phosphoribosylaminoimidazolecarboxamide formyltransferase / IMP cyclohydrolase: BIU88_01510.
- IMP <=> Xanthosine 5'-phosphate. IMP + NAD+ + H2O <=> Xanthosine 5'-phosphate + NADH + H+ (R01130, EC 1.1.1.205). Catalysed by IMP dehydrogenase: BIU88_04430.
- Xanthosine 5'-phosphate <=> Xanthine. Xanthosine 5'-phosphate + Diphosphate <=> Xanthine + 5-Phospho-alpha-D-ribose 1-diphosphate (R02142, EC 2.4.2.8). Catalysed by hypoxanthine phosphoribosyltransferase: BIU88_03140.
- Xanthosine 5'-phosphate <=> Xanthosine. Xanthosine 5'-phosphate + H2O <=> Xanthosine + Orthophosphate (R02719, EC 3.1.3.5). Catalysed by 5'/3'-nucleotidase: BIU88_02905.
- Xanthosine <=> Xanthine. Xanthosine + Orthophosphate <=> Xanthine + alpha-D-Ribose 1-phosphate (R02297, EC 2.4.2.1). Catalysed by purine-nucleoside phosphorylase: BIU88_01900.
- Sulfate <=> Adenylyl sulfate. ATP + Sulfate <=> Diphosphate + Adenylyl sulfate (R00529, EC 2.7.7.4). Catalysed by sulfate adenylyltransferase: BIU88_06795.
- Ethanol <=> Acetaldehyde. Ethanol + NAD+ <=> Acetaldehyde + NADH + H+ (R00754, EC 1.1.1.1). Catalysed by alcohol dehydrogenase, propanol-preferring: BIU88_04570.
- 5-Phosphoribosylamine <=> 5-Phospho-alpha-D-ribose 1-diphosphate. 5-Phosphoribosylamine + Diphosphate + L-Glutamate <=> L-Glutamine + 5-Phospho-alpha-D-ribose 1-diphosphate + H2O (R01072, EC 2.4.2.14). Catalysed by amidophosphoribosyltransferase: BIU88_01470.
- L-Leucine <=> 4-Methyl-2-oxopentanoate. L-Leucine + 2-Oxoglutarate <=> 4-Methyl-2-oxopentanoate + L-Glutamate (R01090, EC 2.6.1.42). Catalysed by branched-chain amino acid aminotransferase: BIU88_02670.
- beta-D-Glucose <=> beta-D-Glucose 6-phosphate. ATP + beta-D-Glucose <=> ADP + beta-D-Glucose 6-phosphate (R01600, EC 2.7.1.2). Catalysed by glucokinase: BIU88_10775.
- Apo-[acyl-carrier protein] <=> Acyl-carrier protein. CoA + Apo-[acyl-carrier protein] <=> Adenosine 3',5'-bisphosphate + Acyl-carrier protein (R01625, EC 2.7.8.7). Catalysed by holo-[acyl-carrier protein] synthase: acpS (BIU88_10500).
- alpha-D-Glucose <=> alpha-D-Glucose 6-phosphate. ATP + alpha-D-Glucose <=> ADP + alpha-D-Glucose 6-phosphate (R01786, EC 2.7.1.2). Catalysed by glucokinase: BIU88_10775.
- N-Acetylornithine <=> N-Acetyl-L-glutamate 5-semialdehyde. N-Acetylornithine + 2-Oxoglutarate <=> N-Acetyl-L-glutamate 5-semialdehyde + L-Glutamate (R02283, EC 2.6.1.11). Catalysed by acetylornithine/N-succinyldiaminopimelate aminotransferase: BIU88_09850.
- 5-Phosphoribosylamine <=> 5'-Phosphoribosylglycinamide. ATP + 5-Phosphoribosylamine + Glycine <=> ADP + Orthophosphate + 5'-Phosphoribosylglycinamide (R04144, EC 6.3.4.13). Catalysed by phosphoribosylamine---glycine ligase: BIU88_02320.
- 5'-Phosphoribosylglycinamide <=> 5'-Phosphoribosyl-N-formylglycinamide. 10-Formyltetrahydrofolate + 5'-Phosphoribosylglycinamide <=> Tetrahydrofolate + 5'-Phosphoribosyl-N-formylglycinamide (R04325, EC 2.1.2.2). Catalysed by phosphoribosylglycinamide formyltransferase 1: BIU88_01505.
- 5'-Phosphoribosyl-N-formylglycinamide <=> 2-(Formamido)-N1-(5'-phosphoribosyl)acetamidine. ATP + 5'-Phosphoribosyl-N-formylglycinamide + L-Glutamine + H2O <=> ADP + Orthophosphate + 2-(Formamido)-N1-(5'-phosphoribosyl)acetamidine + L-Glutamate (R04463, EC 6.3.5.3). Catalysed by phosphoribosylformylglycinamidine synthase subunit PurS: BIU88_04110; phosphoribosylformylglycinamidine synthase subunit PurQ / glutaminase: BIU88_04115; phosphoribosylformylglycinamidine synthase subunit PurL: BIU88_04810.
- 2-(Formamido)-N1-(5'-phosphoribosyl)acetamidine <=> Aminoimidazole ribotide. ATP + 2-(Formamido)-N1-(5'-phosphoribosyl)acetamidine <=> ADP + Orthophosphate + Aminoimidazole ribotide (R04208, EC 6.3.3.1). Catalysed by phosphoribosylformylglycinamidine cyclo-ligase: BIU88_11565.
- 5-Carboxyamino-1-(5-phospho-D-ribosyl)imidazole <=> 1-(5-Phospho-D-ribosyl)-5-amino-4-imidazolecarboxylate (R07405, EC 5.4.99.18). Catalysed by 5-(carboxyamino)imidazole ribonucleotide mutase: BIU88_09830.
- 1-(5-Phospho-D-ribosyl)-5-amino-4-imidazolecarboxylate <=> 1-(5'-Phosphoribosyl)-5-amino-4-(N-succinocarboxamide)-imidazole. ATP + 1-(5-Phospho-D-ribosyl)-5-amino-4-imidazolecarboxylate + L-Aspartate <=> ADP + Orthophosphate + 1-(5'-Phosphoribosyl)-5-amino-4-(N-succinocarboxamide)-imidazole (R04591, EC 6.3.2.6). Catalysed by phosphoribosylaminoimidazole-succinocarboxamide synthase: BIU88_06300.
- 1-(5'-Phosphoribosyl)-5-amino-4-(N-succinocarboxamide)-imidazole <=> 1-(5'-Phosphoribosyl)-5-amino-4-imidazolecarboxamide. 1-(5'-Phosphoribosyl)-5-amino-4-(N-succinocarboxamide)-imidazole <=> Fumarate + 1-(5'-Phosphoribosyl)-5-amino-4-imidazolecarboxamide (R04559, EC 4.3.2.2). Catalysed by adenylosuccinate lyase: BIU88_06150.
- 1-(5'-Phosphoribosyl)-5-amino-4-imidazolecarboxamide <=> 1-(5'-Phosphoribosyl)-5-formamido-4-imidazolecarboxamide. 10-Formyltetrahydrofolate + 1-(5'-Phosphoribosyl)-5-amino-4-imidazolecarboxamide <=> Tetrahydrofolate + 1-(5'-Phosphoribosyl)-5-formamido-4-imidazolecarboxamide (R04560, EC 2.1.2.3). Catalysed by phosphoribosylaminoimidazolecarboxamide formyltransferase / IMP cyclohydrolase: BIU88_01510.
- 5'-Phosphoribosylglycinamide <=> 5'-Phosphoribosyl-N-formylglycinamide. Formate + ATP + 5'-Phosphoribosylglycinamide <=> ADP + Orthophosphate + 5'-Phosphoribosyl-N-formylglycinamide (R06974, EC 6.3.1.21). Catalysed by phosphoribosylglycinamide formyltransferase 2: BIU88_05800.
- 2-Octaprenyl-6-methoxy-1,4-benzoquinone <=> 2-Octaprenyl-3-methyl-6-methoxy-1,4-benzoquinone. 2-Octaprenyl-6-methoxy-1,4-benzoquinone + S-Adenosyl-L-methionine <=> 2-Octaprenyl-3-methyl-6-methoxy-1,4-benzoquinone + S-Adenosyl-L-homocysteine (R04990). Catalysed by demethylmenaquinone methyltransferase / 2-methoxy-6-polyprenyl-1,4-benzoquinol methylase: BIU88_09085.
- Divinyl chlorophyllide a <=> Chlorophyllide. Divinyl chlorophyllide a + NADPH + H+ <=> Chlorophyllide + NADP+ (R06272, EC 1.3.1.75). Catalysed by divinyl chlorophyllide a 8-vinyl-reductase: BIU88_05785.
- Protochlorophyllide <=> Divinylprotochlorophyllide. Divinylprotochlorophyllide + 2 H+ <=> Protochlorophyllide (R06271). Catalysed by divinyl protochlorophyllide a 8-vinyl-reductase: BIU88_10810.
- Protochlorophyllide <=> Divinylprotochlorophyllide. Divinylprotochlorophyllide + NADPH + H+ <=> Protochlorophyllide + NADP+ (R06896, EC 1.3.1.75). Catalysed by divinyl chlorophyllide a 8-vinyl-reductase: BIU88_05785.
- Chlorophyllide <=> Protochlorophyllide. Chlorophyllide + Oxidized ferredoxin + 2 ADP + 2 Orthophosphate <=> Protochlorophyllide + Reduced ferredoxin + 2 ATP + 2 H2O (R06282, EC 1.3.7.7). Catalysed by light-independent protochlorophyllide reductase subunit L: BIU88_11990; light-independent protochlorophyllide reductase subunit N: BIU88_12000; light-independent protochlorophyllide reductase subunit B: BIU88_11995.
- Chlorophyllide <=> Chlorophyll a. Chlorophyllide + Phytyl diphosphate <=> Chlorophyll a + Diphosphate (R06284, EC 2.5.1.62). Catalysed by chlorophyll/bacteriochlorophyll a synthase: BIU88_02640, BIU88_04600.
- Chlorophyllide b <=> Chlorophyll b. Chlorophyllide b + Phytyl diphosphate <=> Chlorophyll b + Diphosphate (R09067, EC 2.5.1.62). Catalysed by chlorophyll/bacteriochlorophyll a synthase: BIU88_02640, BIU88_04600.
- Chlorophyllide <=> 3-Vinylbacteriochlorophyllide a. Chlorophyllide + 2 Reduced ferredoxin + ATP + H2O + 2 H+ <=> 3-Vinylbacteriochlorophyllide a + 2 Oxidized ferredoxin + ADP + Orthophosphate (R09053, EC 1.3.7.15). Catalysed by 3,8-divinyl chlorophyllide a/chlorophyllide a reductase subunit X: BIU88_03600; 3,8-divinyl chlorophyllide a/chlorophyllide a reductase subunit Y: BIU88_09875; 3,8-divinyl chlorophyllide a/chlorophyllide a reductase subunit Z: BIU88_11835.
- 3-Vinylbacteriochlorophyllide a <=> 3-Hydroxyethylbacteriochlorophyllide a. 3-Vinylbacteriochlorophyllide a + H2O <=> 3-Hydroxyethylbacteriochlorophyllide a (R09054, EC 4.2.1.165). Catalysed by 3-vinyl bacteriochlorophyllide hydratase: BIU88_03610.
- 3-Hydroxyethylbacteriochlorophyllide a <=> Bacteriochlorophyllide a. 3-Hydroxyethylbacteriochlorophyllide a + NAD+ <=> Bacteriochlorophyllide a + NADH + H+ (R09055, EC 1.1.1.396). Catalysed by bacteriochlorophyllide a dehydrogenase: BIU88_03605.
- Bacteriochlorophyllide a <=> Geranylgeranyl bacteriochlorophyllide a. Geranylgeranyl diphosphate + Bacteriochlorophyllide a <=> Geranylgeranyl bacteriochlorophyllide a + Diphosphate (R11514, EC 2.5.1.133). Catalysed by chlorophyll/bacteriochlorophyll a synthase: BIU88_02640, BIU88_04600.
- Chlorophyllide <=> 3-Hydroxyethylchlorophyllide a. Chlorophyllide + H2O <=> 3-Hydroxyethylchlorophyllide a (R09059, EC 4.2.1.165). Catalysed by 3-vinyl bacteriochlorophyllide hydratase: BIU88_03610.
- 3-Hydroxyethylchlorophyllide a <=> 3-Hydroxyethylbacteriochlorophyllide a. 3-Hydroxyethylchlorophyllide a + 2 Reduced ferredoxin + ATP + H2O + 2 H+ <=> 3-Hydroxyethylbacteriochlorophyllide a + 2 Oxidized ferredoxin + ADP + Orthophosphate (R09060, EC 1.3.7.15). Catalysed by 3,8-divinyl chlorophyllide a/chlorophyllide a reductase subunit X: BIU88_03600; 3,8-divinyl chlorophyllide a/chlorophyllide a reductase subunit Y: BIU88_09875; 3,8-divinyl chlorophyllide a/chlorophyllide a reductase subunit Z: BIU88_11835.
- Chlorophyllide <=> 8-Ethyl-12-methyl-3-vinylbacteriochlorophyllide d. Chlorophyllide + H2O <=> 8-Ethyl-12-methyl-3-vinylbacteriochlorophyllide d + Methanol + CO2 (R09061, EC 3.1.1.100). Catalysed by chlorophyllide a hydrolase: BIU88_05675.
- 8-Ethyl-12-methyl-3-vinylbacteriochlorophyllide d <=> 8,12-Diethyl-3-vinylbacteriochlorophyllide d. 8-Ethyl-12-methyl-3-vinylbacteriochlorophyllide d + S-Adenosyl-L-methionine <=> 8,12-Diethyl-3-vinylbacteriochlorophyllide d + S-Adenosyl-L-homocysteine (R11507, EC 2.1.1.331). Catalysed by bacteriochlorophyllide d C-12(1)-methyltransferase: BIU88_04215.
- 8,12-Diethyl-3-vinylbacteriochlorophyllide d <=> 12-Ethyl-8-propyl-3-vinylbacteriochlorophyllide d. 8,12-Diethyl-3-vinylbacteriochlorophyllide d + S-Adenosyl-L-methionine <=> 12-Ethyl-8-propyl-3-vinylbacteriochlorophyllide d + S-Adenosyl-L-homocysteine (R11508, EC 2.1.1.332). Catalysed by bacteriochlorophyllide d C-8(2)-methyltransferase: BIU88_02080, BIU88_11025.
- 12-Ethyl-8-propyl-3-vinylbacteriochlorophyllide d <=> 12-Ethyl-8-isobutyl-3-vinylbacteriochlorophyllide d. 12-Ethyl-8-propyl-3-vinylbacteriochlorophyllide d + S-Adenosyl-L-methionine <=> 12-Ethyl-8-isobutyl-3-vinylbacteriochlorophyllide d + S-Adenosyl-L-homocysteine (R11509, EC 2.1.1.332). Catalysed by bacteriochlorophyllide d C-8(2)-methyltransferase: BIU88_02080, BIU88_11025.
- 12-Ethyl-8-isobutyl-3-vinylbacteriochlorophyllide d <=> 12-Ethyl-8-isobutylbacteriochlorophyllide d. 12-Ethyl-8-isobutyl-3-vinylbacteriochlorophyllide d + H2O <=> 12-Ethyl-8-isobutylbacteriochlorophyllide d (R11513, EC 4.2.1.169). Catalysed by 3-vinyl bacteriochlorophyllide hydratase: BIU88_02085, BIU88_11020.
- 12-Ethyl-8-propyl-3-vinylbacteriochlorophyllide d <=> 12-Ethyl-8-propylbacteriochlorophyllide d. 12-Ethyl-8-propyl-3-vinylbacteriochlorophyllide d + H2O <=> 12-Ethyl-8-propylbacteriochlorophyllide d (R11512, EC 4.2.1.169). Catalysed by 3-vinyl bacteriochlorophyllide hydratase: BIU88_02085, BIU88_11020.
- 8,12-Diethyl-3-vinylbacteriochlorophyllide d <=> 8,12-Diethylbacteriochlorophyllide d. 8,12-Diethyl-3-vinylbacteriochlorophyllide d + H2O <=> 8,12-Diethylbacteriochlorophyllide d (R11511, EC 4.2.1.169). Catalysed by 3-vinyl bacteriochlorophyllide hydratase: BIU88_02085, BIU88_11020.
- 8-Ethyl-12-methyl-3-vinylbacteriochlorophyllide d <=> 8-Ethyl-12-methylbacteriochlorophyllide d. 8-Ethyl-12-methyl-3-vinylbacteriochlorophyllide d + H2O <=> 8-Ethyl-12-methylbacteriochlorophyllide d (R11510, EC 4.2.1.169). Catalysed by 3-vinyl bacteriochlorophyllide hydratase: BIU88_02085, BIU88_11020.
- Bacteriochlorophyllide d <=> Bacteriochlorophyllide c. Bacteriochlorophyllide d + S-Adenosyl-L-methionine <=> Bacteriochlorophyllide c + S-Adenosyl-L-homocysteine (R09063, EC 2.1.1.333). Catalysed by bacteriochlorophyllide d C-20 methyltransferase: BIU88_12525.
- Bacteriochlorophyllide c <=> Bacteriochlorophyll c. Bacteriochlorophyllide c + trans,trans-Farnesyl diphosphate <=> Bacteriochlorophyll c + Diphosphate (R09064, EC 2.5.1.-). Catalysed by bacteriochlorophyll c synthase: BIU88_02150.
- Bacteriochlorophyllide c <=> Bacteriochlorophyllide e. 2 S-Adenosyl-L-methionine + Bacteriochlorophyllide c + H2O <=> Bacteriochlorophyllide e + 2 5'-Deoxyadenosine + 2 L-Methionine (R11710, EC 1.17.98.2). Catalysed by bacteriochlorophyllide c C-7(1)-hydroxylase: BIU88_11010.
- Bacteriochlorophyllide d <=> Bacteriochlorophyll d. Bacteriochlorophyllide d + trans,trans-Farnesyl diphosphate <=> Bacteriochlorophyll d + Diphosphate (R09065, EC 2.5.1.-). Catalysed by bacteriochlorophyll c synthase: BIU88_02150.
- Bacteriochlorophyll a <=> Geranylgeranyl bacteriochlorophyllide a. Bacteriochlorophyll a + 3 NADP+ <=> Geranylgeranyl bacteriochlorophyllide a + 3 NADPH + 3 H+ (R11226, EC 1.3.1.111). Catalysed by geranylgeranyl diphosphate/geranylgeranyl-bacteriochlorophyllide a reductase: BIU88_11310.
- D-Fructose <=> D-Fructose 6-phosphate. ATP + D-Fructose <=> ADP + D-Fructose 6-phosphate (R00760, EC 2.7.1.4). Catalysed by fructokinase: BIU88_12770.
- Prephytoene diphosphate <=> all-trans-Phytoene + Diphosphate (R07270, EC 2.5.1.32). Catalysed by 15-cis-phytoene synthase: BIU88_03825.
- Enzyme N6-(dihydrolipoyl)lysine + NAD+ <=> Enzyme N6-(lipoyl)lysine + NADH + H+ (R07618, EC 1.8.1.4). Catalysed by dihydrolipoyl dehydrogenase: BIU88_04405.

## Other genes on the map
- BIU88_02275: pyruvate, phosphate dikinase [K01006; EC 2.7.9.1]
- BIU88_11785: phosphate acyltransferase [K03621; EC 2.3.1.274]
- BIU88_02985: acyltransferase [K12251; EC 3.5.1.53]

## Modules complete in this genome
- Valine/isoleucine biosynthesis, pyruvate => valine / 2-oxobutanoate => isoleucine (M00019)
- Cysteine biosynthesis, serine => cysteine (M00021)
- Tryptophan biosynthesis, chorismate => tryptophan (M00023)
- C10-C20 isoprenoid biosynthesis, bacteria (M00364)
- Menaquinone biosynthesis, chorismate (+ polyprenyl-PP) => menaquinol (M00116)
- Threonine biosynthesis, aspartate => homoserine => threonine (M00018)
- C5 isoprenoid biosynthesis, non-mevalonate pathway (M00096)
- Leucine biosynthesis, 2-oxoisovalerate => 2-oxoisocaproate (M00432)
- dTDP-L-Rha biosynthesis, Glc-1P => dTDP-L-Rha (M00793)
